siroheme biosynthesis in an organism or community that the file does not name
Subsystem of output_orthofinder_from_ec042 (PaulineGHG/aucomana), a genome-scale metabolic model of an organism or community that the file does not name. It holds 4 reactions and 2 genes.

1. putative uroporphyrinogen-III C-methyltransferase
   S-adenosyl-L-methionine + uroporphyrinogen-III => H+ + S-adenosyl-L-homocysteine + precorrin-1  (cytosol)
   Genes: (c4722) or (c4144)

2. putative uroporphyrinogen-III C-methyltransferase
   S-adenosyl-L-methionine + precorrin-1 => S-adenosyl-L-homocysteine + precorrin-2  (cytosol)
   Genes: (c4722) or (c4144)

3. siroheme synthase [includes: uroporphyrinogen-III C-methyltransferase; precorrin-2 dehydrogenase; sirohydrochlorin ferrochelatase]
   NAD+ + precorrin-2 => 2 H+ + sirohydrochlorin + NADH  (cytosol)
   Genes: c4144

4. siroheme synthase [includes: uroporphyrinogen-III C-methyltransferase; precorrin-2 dehydrogenase; sirohydrochlorin ferrochelatase]
   sirohydrochlorin + Fe2+ => 2 H+ + siroheme  (cytosol)
   Genes: c4144